Glyoxylate and dicarboxylate metabolism in Aeromonas media WS
Subsystem of AGORA 1.03 Aeromonas media WS, a genome-scale metabolic model of Aeromonas media WS. It holds 11 reactions and 11 genes.

1. (R)-3-Hydroxybutanoyl-CoA:NADP+ oxidoreductase
   (R)-3-hydroxybutanoyl-CoA(4-) + NADP+ <=> Acetoacetyl-CoA + H+ + NADPH  (cytosol)
   Genes: g.239700.CDS.4174 or g.239700.CDS.4174

2. Formate Dehydrogenase, EC 1.2.1.2
   Formate + NAD+ => CO2 + NADH  (cytosol)
   Genes: g.239700.CDS.3054 or g.239700.CDS.3142

3. Glyoxylate synthase, reversible
   CoA + H+ + (S)-malate(2-) <=> Acetyl-CoA + glyoxylate + H2O  (cytosol)
   Genes: g.239700.CDS.2241

4. Glyoxylate Oxidase
   glyoxylate + H2O + NAD+ => 2 H+ + NADH + oxalate(2-)  (cytosol)
   Genes: g.239700.CDS.2279 or g.239700.CDS.1646 or g.239700.CDS.851

5. Glycerate Kinase, EC 2.7.1.165, 2.7.1.31
   ATP + D-glycerate => D-Glycerate 2-phosphate + ADP + H+  (cytosol)
   Genes: g.239700.CDS.101

6. hydroxypyruvate isomerase, EC 5.3.1.22
   3-hydroxypyruvate <=> 2-Hydroxy-3-oxopropanoate  (cytosol)
   Genes: g.239700.CDS.3009

7. Phosphoglycolate Phosphatase, EC 3.1.3.18
   2-phosphonatoglycolate(3-) + H2O => glycolate + phosphate  (cytosol)
   Genes: g.239700.CDS.3750

8. Glycolate oxidase, EC 1.1.3.15
   glycolate + O2 => glyoxylate + Hydrogen peroxide  (cytosol)
   Genes: g.239700.CDS.1549 and unknown gene

9. Glycolate oxidase
   glycolate + Ubiquinone-8 => glyoxylate + Ubiquinol-8  (cytosol)
   Genes: unknown genes and g.239700.CDS.1549

10. Glycolate oxidase
   glycolate + Menaquinone 8 => glyoxylate + Menaquinol 8  (cytosol)
   Genes: g.239700.CDS.1549 and unknown genes

11. Glycolate oxidase
   2-Demethylmenaquinone 8 + glycolate => 2-Demethylmenaquinol 8 + glyoxylate  (cytosol)
   Genes: unknown genes and g.239700.CDS.1549